Nicotinate and nicotinamide metabolism in an organism or community that the file does not name
Subsystem of mcapsBath (ChristianLieven/memote-m-capsulatus), a genome-scale metabolic model of an organism or community that the file does not name. It holds 4 reactions and 3 genes.
The model file names no subsystems; reactions are grouped by the subsystem or pathway that their identifiers have in BiGG, VMH, KEGG or MetaCyc, so a group may be only a fragment of its pathway.

- H(+) + nicotinate + 5-phosphoribosyl diphosphate -> nicotinate beta-D-ribonucleotide + diphosphate(3-) in the cytosol. NAPRTase (EC 2.4.2.11), encoded by MCA2760. Rhea 13393, 13394; KEGG R01724; MetaNetX MNXR55749. Closed in the default model.
- ATP + H(+) + nicotinate beta-D-ribonucleotide -> deamido-NAD(2-) + diphosphate(3-) in the cytosol. 1 H(+) + 1 nicotinate beta-D-ribonucleotide + 1 ATP = 1 diphosphate(3-) + 1 deamido-NAD(2-), encoded by MCA1879. Rhea 22860, 22861; KEGG R03005; MetaNetX MNXR3836.
- 2 H(+) + Iminoaspartate + NADPH -> L-aspartate(1-) + NADP(+) in the cytosol. L-aspartate oxidase (EC 1.4.1.21), encoded by MCA1472. KEGG R07407; MetaNetX MNXR75066. Closed in the default model.
- 2 H(+) + Iminoaspartate + NADH(2-) -> L-aspartate(1-) + NAD(+) in the cytosol. L-aspartate oxidase (EC 1.4.1.21), encoded by MCA1472. KEGG R07410; MetaNetX MNXR55081. Closed in the default model.

Genes: MCA1879, MCA2760, MCA1472